# Cardiolipin Biosynthesis CL(18:1(11Z)/18:1(11Z)/20:4(5Z,8Z,11Z,14Z)/16:0) (SMP0094036, PW095057)

Organism: Rattus norvegicus
Category: Metabolic

## Steps
1. NADH + Dihydroxyacetone phosphate + Hydrogen Ion => NAD + Glycerol 3-phosphate; catalysed by Glycerol-3-phosphate dehydrogenase [NAD(+)], cytoplasmic (Gpd1l)
2. Glycerol 3-phosphate + cis-Vaccenoyl-CoA => Coenzyme A + LPA(18:1(11Z)/0:0); catalysed by Glycerol-3-phosphate acyltransferase 2, mitochondrial (Gpat2)
3. LPA(18:1(11Z)/0:0) + cis-Vaccenoyl-CoA => Coenzyme A + PA(18:1(11Z)/18:1(11Z)); catalysed by 1-acylglycerol-3-phosphate O-acyltransferase 1
4. Transport: PA(18:1(11Z)/18:1(11Z)) [Mitochondrial Outer Membrane] => PA(18:1(11Z)/18:1(11Z)) [Mitochondrial Inner Membrane]
5. Cytidine triphosphate + PA(18:1(11Z)/18:1(11Z)) => Pyrophosphate + CDP-DG(18:1(11Z)/18:1(11Z)); catalysed by Phosphatidate cytidylyltransferase (Cds2); EC 2.7.7.41
6. CDP-DG(18:1(11Z)/18:1(11Z)) + Glycerol 3-phosphate => Cytidine monophosphate + PGP(18:1(11Z)/18:1(11Z)); catalysed by CDP-diacylglycerol--glycerol-3-phosphate 3-phosphatidyltransferase (Pgs1); EC 2.7.8.5
7. Water + PGP(18:1(11Z)/18:1(11Z)) => Phosphate + PG(18:1(11Z)/18:1(11Z)); catalysed by Phosphatidylglycerophosphatase and protein-tyrosine phosphatase 1 (Ptpmt1)
8. PG(18:1(11Z)/18:1(11Z)) + CDP-DG(20:4(5Z,8Z,11Z,14Z)/16:0) => Cytidine monophosphate + CL(18:1(11Z)/18:1(11Z)/20:4(5Z,8Z,11Z,14Z)/16:0); catalysed by Cardiolipin synthase (CMP-forming) (Crls1)

## Linked pathways
Glycolysis via Dihydroxyacetone phosphate

## Proteins
Phosphatidate cytidylyltransferase (Cds2, G3V8W2); Phosphatidylglycerophosphatase and protein-tyrosine phosphatase 1 (Ptpmt1, G3V7B6); CDP-diacylglycerol--glycerol-3-phosphate 3-phosphatidyltransferase (Pgs1, D4A5W8); Cardiolipin synthase (CMP-forming) (Crls1, Q5U2V5); Glycerol-3-phosphate dehydrogenase [NAD(+)] (Gpd1l, D3ZAP9); Glycerol-3-phosphate acyltransferase 2, mitochondrial (Gpat2, D3ZI76); 1-acylglycerol-3-phosphate O-acyltransferase 1

## Metabolites
CDP-DG(18:1(11Z)/18:1(11Z)); CDP-DG(20:4(5Z,8Z,11Z,14Z)/16:0); CL(18:1(11Z)/18:1(11Z)/20:4(5Z,8Z,11Z,14Z)/16:0); Coenzyme A; Cytidine monophosphate; Cytidine triphosphate; Dihydroxyacetone phosphate; Glycerol 3-phosphate; Hydrogen Ion; LPA(18:1(11Z)/0:0); NAD; NADH; PA(18:1(11Z)/18:1(11Z)); PG(18:1(11Z)/18:1(11Z)); PGP(18:1(11Z)/18:1(11Z)); Phosphate; Pyrophosphate; Water; cis-Vaccenoyl-CoA

## Summary
Cardiolipin (CL) is an important component of the inner mitochondrial membrane where it constitutes about 20% of the total lipid composition. It is essential for the optimal function of numerous enzymes that are involved in mitochondrial energy metabolism (Wikipedia). Cardiolipin biosynthesis occurs mainly in the mitochondria, but there also exists an alternative synthesis route for CDP-diacylglycerol that takes place in the endoplasmic reticulum. This second route may supplement this pathway. All membrane-localized enzymes are coloured dark green in the image. First, dihydroxyacetone phosphate (or glycerone phosphate) from glycolysis is used by the cytosolic enzyme glycerol-3-phosphate dehydrogenase [NAD(+)] to synthesize sn-glycerol 3-phosphate. Second, the mitochondrial outer membrane enzyme glycerol-3-phosphate acyltransferase esterifies an acyl-group to the sn-1 position of sn-glycerol 3-phosphate to form 1-acyl-sn-glycerol 3-phosphate (lysophosphatidic acid or LPA). Third, the enzyme 1-acyl-sn-glycerol-3-phosphate acyltransferase converts LPA into phosphatidic acid (PA or 1,2-diacyl-sn-glycerol 3-phosphate) by esterifying an acyl-group to the sn-2 position of the glycerol backbone. PA is then transferred to the inner mitochondrial membrane to continue cardiolipin synthesis. Fourth, magnesium-dependent phosphatidate cytidylyltransferase catalyzes the conversion of PA into CDP-diacylglycerol. Fifth, CDP-diacylglycerol--glycerol-3-phosphate 3-phosphatidyltransferase synthesizes phosphatidylglycerophosphate (PGP). Sixth, phosphatidylglycerophosphatase and protein-tyrosine phosphatase dephosphorylates PGP to form phosphatidylglycerol (PG). Last, cardiolipin synthase catalyzes the synthesis of cardiolipin by transferring a phosphatidyl group from a second CDP-diacylglycerol to PG. It requires a divalent metal cation cofactor.